211110.3 (emmamglass/PATHGENN): Glycerolipid metabolism
Organism: Streptococcus agalactiae NEM316
8 reactions and 12 genes.
The model file names no subsystems; reactions are grouped by the subsystem or pathway that their identifiers have in BiGG, VMH, KEGG or MetaCyc, so a group may be only a fragment of its pathway.
Gene identifiers with a prefix, such as scx:AS200_39305, appear to be sequence matches in KEGG and can belong to other species.

1. Acyl-Coa:1,2-Diacyl-Sn-Glycerol O-Acyltransferase (rxn06145_c), EC 2.3.1.20
   Triglyceride + CoA <-> Acyl-CoA + 1,2-Diacyl-sn-glycerol  (cytosol)
   Genes: scx:AS200_39305

2. ATP:1,2-diacylglycerol 3-phosphotransferase (rxn06139_c), EC 2.7.1.107
   1,2-Diacyl-sn-glycerol + ATP <-> 1,2-diacyl-sn-glycerol 3-phosphate + ADP + H+  (cytosol)
   Genes: apr:Apre_0330 or san:gbs1390 or vcp:H9L18_02920 or san:gbs0869

3. UDPglucose:1,2-diacylglycerol 3-D-glucosyltransferase (rxn06219_c), EC 2.4.1.157, 2.4.1.336
   UDP-glucose + 1,2-Diacyl-sn-glycerol <-> Glcbeta1->3acyl2Gro + UDP  (cytosol)
   Genes: mbf:BHV42_03375

4. Phosphatidylglycerol:Membrane-Derived-Oligosaccharide-D-Glucose Glycerophosphotransferase (rxn06850_c), EC 2.7.8.20
   Diglucosyl-diacylglycerol + Phosphatidylglycerol <-> Glycerophosphoglycoglycerolipid + 1,2-Diacyl-sn-glycerol  (cytosol)
   Genes: san:gbs1451

5. Glycerol:Nad+ 2-Oxidoreductase (rxn00762_c), EC 1.1.1.6
   Glycerol + NAD <-> NADH + H+ + Glycerone  (cytosol)
   Genes: sag:SAG2046 or sag:SAG0333

6. ATP:glycerone phosphotransferase (rxn00744_c), EC 2.7.1.29
   ATP + Glycerone <-> ADP + H+ + Glycerone-phosphate  (cytosol)
   Genes: llm:llmg_0255

7. ATP:glycerol 3-phosphotransferase (rxn00615_c), EC 2.7.1.30
   ATP + Glycerol <-> Glycerol-3-phosphate + ADP + H+  (cytosol)
   Genes: sag:SAG0273

8. Sn-Glycerol-3-Phosphate Phosphohydrolase (rxn00610_c), EC 3.1.3.21
   Glycerol-3-phosphate + H2O -> Glycerol + Phosphate  (cytosol)
   Genes: bcl:ABC0854

Genes: apr:Apre_0330, san:gbs1390, vcp:H9L18_02920, san:gbs0869, sag:SAG2046, sag:SAG0333, sag:SAG0273, mbf:BHV42_03375, scx:AS200_39305, bcl:ABC0854, llm:llmg_0255, san:gbs1451